Lysine Biosynthesis in an organism or community that the file does not name
Subsystem of iHN637 (SBRG/bigg_models_data), a genome-scale metabolic model of an organism or community that the file does not name. It holds 10 reactions and 14 genes.

1. aspartate kinase (ASPK), EC 2.7.2.4
   L-Aspartate + ATP <-> 4-Phospho-L-aspartate + ADP  (cytosol)
   Genes: CLJU_c32890 or CLJU_c38320

2. aspartate-semialdehyde dehydrogenase (ASAD), EC 1.2.1.11
   L-Aspartate 4-semialdehyde + NADP+ + Phosphate <-> 4-Phospho-L-aspartate + H+ + NADPH  (cytosol)
   Genes: CLJU_c34570

3. homoserine dehydrogenase (NADPH) (HSDy), EC 1.1.1.3
   L-Homoserine + NADP+ <-> L-Aspartate 4-semialdehyde + H+ + NADPH  (cytosol)
   Genes: CLJU_c10090 or CLJU_c07150

4. dihydrodipicolinate synthase (DHDPS)
   L-Aspartate 4-semialdehyde + Pyruvate -> 2,3-Dihydrodipicolinate + H+ + 2 H2O  (cytosol)
   Genes: CLJU_c34560 or CLJU_c04300

5. dihydrodipicolinate reductase (NADPH) (DHDPRy), EC 1.3.1.26
   2,3-Dihydrodipicolinate + H+ + NADPH -> NADP+ + 2,3,4,5-Tetrahydrodipicolinate  (cytosol)
   Genes: CLJU_c18050 or CLJU_c34550

6. tetrahydrodipicolinate succinylase (THDPS), EC 2.3.1.117
   H2O + Succinyl-CoA + 2,3,4,5-Tetrahydrodipicolinate -> CoA + N-Succinyl-2-L-amino-6-oxoheptanedioate  (cytosol)
   Genes: CLJU_c34610

7. succinyldiaminopimelate transaminase (SDPTA), EC 2.6.1.17
   2-Oxoglutarate + N-Succinyl-LL-2,6-diaminoheptanedioate <-> L-Glutamate + N-Succinyl-2-L-amino-6-oxoheptanedioate  (cytosol)
   Genes: CLJU_c21510

8. succinyl-diaminopimelate desuccinylase (SDPDS), EC 3.5.1.18
   H2O + N-Succinyl-LL-2,6-diaminoheptanedioate -> LL-2,6-Diaminoheptanedioate + Succinate  (cytosol)
   Genes: CLJU_c17390

9. diaminopimelate epimerase (DAPE), EC 5.1.1.7
   LL-2,6-Diaminoheptanedioate <-> meso-2,6-Diaminoheptanedioate  (cytosol)
   Genes: CLJU_c10760

10. diaminopimelate decarboxylase (DAPDC), EC 4.1.1.20
   meso-2,6-Diaminoheptanedioate + H+ -> CO2 + L-Lysine  (cytosol)
   Genes: CLJU_c38310

Genes: CLJU_c34570, CLJU_c32890, CLJU_c38320, CLJU_c38310, CLJU_c10760, CLJU_c18050, CLJU_c34550, CLJU_c34560, CLJU_c04300, CLJU_c10090, CLJU_c07150, CLJU_c17390, CLJU_c21510, CLJU_c34610